# Cardiolipin Biosynthesis CL(a-13:0/a-21:0/i-24:0/a-13:0)[rac] (SMP0423761)

Organism: Mus musculus
Category: Metabolite Pathway / Metabolic

## Summary
Cardiolipin (CL) is an important component of the inner mitochondrial membrane where it constitutes about 20% of the total lipid composition. It is essential for the optimal function of numerous enzymes that are involved in mitochondrial energy metabolism (Wikipedia). Cardiolipin biosynthesis occurs mainly in the mitochondria, but there also exists an alternative synthesis route for CDP-diacylglycerol that takes place in the endoplasmic reticulum. This second route may supplement this pathway. All membrane-localized enzymes are coloured dark green in the image. First, dihydroxyacetone phosphate (or glycerone phosphate) from glycolysis is used by the cytosolic enzyme glycerol-3-phosphate dehydrogenase [NAD(+)] to synthesize sn-glycerol 3-phosphate. Second, the mitochondrial outer membrane enzyme glycerol-3-phosphate acyltransferase esterifies an acyl-group to the sn-1 position of sn-glycerol 3-phosphate to form 1-acyl-sn-glycerol 3-phosphate (lysophosphatidic acid or LPA). Third, the enzyme 1-acyl-sn-glycerol-3-phosphate acyltransferase converts LPA into phosphatidic acid (PA or 1,2-diacyl-sn-glycerol 3-phosphate) by esterifying an acyl-group to the sn-2 position of the glycerol backbone. PA is then transferred to the inner mitochondrial membrane to continue cardiolipin synthesis. Fourth, magnesium-dependent phosphatidate cytidylyltransferase catalyzes the conversion of PA into CDP-diacylglycerol. Fifth, CDP-diacylglycerol--glycerol-3-phosphate 3-phosphatidyltransferase synthesizes phosphatidylglycerophosphate (PGP). Sixth, phosphatidylglycerophosphatase and protein-tyrosine phosphatase dephosphorylates PGP to form phosphatidylglycerol (PG). Last, cardiolipin synthase catalyzes the synthesis of cardiolipin by transferring a phosphatidyl group from a second CDP-diacylglycerol to PG. It requires a divalent metal cation cofactor.

## Proteins
Glycerol-3-phosphate dehydrogenase [NAD(+)], cytoplasmic (Gpd1, P13707); Glycerol-3-phosphate dehydrogenase [NAD(+)], cytoplasmic (Gpd1, Q5DTS5); 1-Acyl-sn-glycerol-3-phosphate acyltransferase epsilon (Agpat5, Q9D1E8); 1-acyl-sn-glycerol-3-phosphate acyltransferase epsilon (Agpat5, Q8CGN6); Phosphatidate cytidylyltransferase 2 (Cds2, Q99L43); Phosphatidate cytidylyltransferase 2 (Cds2, Q6NSU1); CDP-diacylglycerol--glycerol-3-phosphate 3-phosphatidyltransferase, mitochondrial (Pgs1, Q8BHF7); CDP-diacylglycerol--glycerol-3-phosphate 3-phosphatidyltransferase, mitochondrial (Pgs1, Q8R4R7); Phosphatidylglycerophosphatase and protein-tyrosine phosphatase 1 (Ptpmt1, Q66GT5); Phosphatidylglycerophosphatase and protein-tyrosine phosphatase 1 (Ptpmt1, Q9D622); Glycerol-3-phosphate acyltransferase; Cardiolipin synthase

## Genes in the diagram
Gpam, Crls1

## Metabolites
Anteisoheneicosanoyl-CoA; Anteisotridecanoyl-CoA; CDP-DG(a-13:0/a-21:0); CDP-DG(i-24:0/a-13:0); Coenzyme A; Cytidine monophosphate; Cytidine triphosphate; Dihydroxyacetone phosphate; Glycerol 3-phosphate; Hydrogen Ion; LysoPA(a-13:0/0:0); NAD; NADH; PA(a-13:0/a-21:0); PG(16:0/16:0); PGP(a-13:0/a-21:0); Phosphate; Pyrophosphate; Water

## Reactions among these elements
1. Dihydroxyacetone phosphate + NADH => Glycerol 3-phosphate + NAD; catalysed by Glycerol-3-phosphate dehydrogenase [NAD(+)], cytoplasmic (Gpd1)
2. Anteisotridecanoyl-CoA + Glycerol 3-phosphate => Coenzyme A + LysoPA(a-13:0/0:0); catalysed by Glycerol-3-phosphate acyltransferase
3. LysoPA(a-13:0/0:0) + Anteisoheneicosanoyl-CoA => PA(a-13:0/a-21:0) + Coenzyme A; catalysed by 1-Acyl-sn-glycerol-3-phosphate acyltransferase epsilon
4. Cytidine triphosphate + PA(a-13:0/a-21:0) => Pyrophosphate + CDP-DG(a-13:0/a-21:0); catalysed by Phosphatidate cytidylyltransferase 2
5. CDP-DG(a-13:0/a-21:0) + Glycerol 3-phosphate => PGP(a-13:0/a-21:0) + Cytidine monophosphate; catalysed by CDP-diacylglycerol--glycerol-3-phosphate 3-phosphatidyltransferase, mitochondrial

## References
PMID 3027100, PMID 3755721, PMID 3015943, PMID 1721057, PMID 16682971, PMID 16141072